One subsystem of The Consensus Genome-Scale Metabolic Model of Yeast (hongzhonglu/digital_cell_course), a genome-scale metabolic model of Saccharomyces cerevisiae S288C: 3 reactions and 5 genes.

- H+ + NADH + phenylacetaldehyde → 2-phenylethanol + NAD in the cytoplasm. aldehyde dehydrogenase (2-phenylethanol, NAD) (EC 1.1.1.-, 1.1.1.1, 1.1.1.284), encoded by ADH5 or SFA1 or ADH1. PMID 12702265. KEGG R02611; MetaNetX MNXR95722.
- H+ + NADH + phenylacetaldehyde → 2-phenylethanol + NAD in the mitochondrion. aldehyde dehydrogenase (2-phenylethanol, NAD) (EC 1.1.1.1), encoded by ADH4 or ADH3. PMID 12499363. KEGG R02611; MetaNetX MNXR95722.
- H+ + phenylacetic acid → 4-hydroxyphenyl acetate in the cytoplasm. R06790, no gene assigned. KEGG R06790; MetaNetX MNXR139469. metabolites observed in metabolomics data (PR #156) | MetaNetX ID curated (PR #220)

Genes: ADH5, SFA1, ADH1, ADH4, ADH3

Subsystem: Phenylalanine metabolism